A KEGG organism pathway
Organism: Leisingera sp. M523 (Prokaryotes > Bacteria > Alphaproteobacteria > Leisingera)
Genes are placed on KEGG's reference pathway by orthology. The organism may not use every step.

Interactions and regulation (reference wiring, genes placed by orthology)
Key: -> activation, -| inhibition, => induced expression, =| repressed expression, --- binding, -+- dissociation, ..> indirect effect, -/- lost interaction, ... state change.
K3557_08790 [iscS] -> sseA
K3557_08790 [iscS] -> K3557_07090 [tusA]
moaD -> K3557_14705 [MOCS2B]

Genes
K3557_08790: cysteine desulfurase [K04487; EC 2.8.1.7]
sseA (K3557_16045): (GenBank) 3-mercaptopyruvate sulfurtransferase [K01011; EC 2.8.1.1, 2.8.1.2]
K3557_07090: sulfurtransferase TusA family protein [K04085; EC 2.8.1.-]
mnmA (K3557_09350): (GenBank) tRNA 2-thiouridine(34) synthase MnmA [K00566; EC 2.8.1.13]
K3557_14705: molybdenum cofactor biosynthesis protein MoaE [K03635; EC 2.8.1.12]
moaA (K3557_11525): (GenBank) GTP 3',8-cyclase MoaA [K03639; EC 4.1.99.22]
moaD (K3557_14710): (GenBank) molybdopterin converting factor subunit 1 [K03636]
moaC (K3557_08215): (GenBank) cyclic pyranopterin monophosphate synthase MoaC [K03637; EC 4.6.1.17]
moaB (K3557_14595): (GenBank) molybdenum cofactor biosynthesis protein B [K03638; EC 2.7.7.75]
thiS (K3557_12110): (GenBank) sulfur carrier protein ThiS [K03154]

The pathway described above: Sulfur relay system - Leisingera sp. M523
KEGG pathway leim04122
Class: Genetic Information Processing > Folding, sorting and degradation

Ubiquitin and ubiquitin-like proteins (Ubls) are signalling messengers that control many cellular functions, such as cell proliferation, apoptosis, and DNA repair. It is suggested that Ub-protein modification evolved from prokaryotic sulfurtransfer systems. Molybdenum cofactor (Moco) and thiamin are sulfur-containing cofactors whose biosynthesis includes a key sulfur transfer step that uses unique sulfur carrier proteins, MoaD and ThiS. Ubiquitin, MoaD, and ThiS are all structurally related proteins whose C-termini are activated through adenylation by homologous E1-like enzymes. s2T biosynthesis may share similar chemistry with Moco and thiamin synthesis. In Saccharomyces cerevisiae, Urm1 and Uba4 function as part of a ubl protein conjugation system, though they have sequence homology to bacterial sulfur-transfer enzymes and the ability to function in sulfur transfer.
